One subsystem of Ruminococcus_sp_5_1_39BFAA (ChildrenGutMicrobialGEMs), a genome-scale metabolic model of Ruminococcus sp. 5: 19 reactions.

- H+ + L-Arginine -> CO2 + Agmatine in the cytosol. L-Arginine carboxy-lyase (EC 4.1.1.19), no gene assigned.
- H2O + Agmatine -> NH3 + N-Carbamoylputrescine in the cytosol. Agmatine iminohydrolase (EC 3.5.3.12), no gene assigned.
- 2 H+ + H2O + N-Carbamoylputrescine -> CO2 + NH3 + Putrescine in the cytosol. N-Carbamoylputrescine amidohydrolase (EC 3.5.1.53), encoded by unknown gene.
- H2O + Agmatine -> Putrescine + Urea in the cytosol. Agmatine amidinohydrolase (EC 3.5.3.11), encoded by unknown gene.
- NAD + L-Proline <-> H+ + NADH + 1-Pyrroline-5-carboxylate in the cytosol. L-Proline:NAD+ 5-oxidoreductase (EC 1.5.1.2), no gene assigned.
- NADP + L-Proline <-> H+ + NADPH + 1-Pyrroline-5-carboxylate in the cytosol. L-Proline:NADP+ 5-oxidoreductase (EC 1.5.1.2), no gene assigned.
- 2-Oxoglutarate + N-Acetylornithine <-> L-Glutamate + 2-Acetamido-5-oxopentanoate in the cytosol. N2-Acetyl-L-ornithine:2-oxoglutarate aminotransferase (EC 2.6.1.11), no gene assigned.
- H+ + ATP + L-Glutamate <-> ADP + L-Glutamyl 5-phosphate in the cytosol. ATP:L-glutamate 5-phosphotransferase (EC 2.7.2.11), no gene assigned.
- NADPH + L-Glutamyl 5-phosphate -> Phosphate + NADP + L-Glutamate5-semialdehyde in the cytosol. L-Glutamate-5-semialdehyde:NADP+ 5-oxidoreductase (phosphorylationg) (EC 1.2.1.41), no gene assigned.
- L-Glutamate5-semialdehyde -> H+ + H2O + 1-Pyrroline-5-carboxylate in the cytosol. L-glutamate 5-semialdehyde dehydratase (spontaneous), encoded by unknown gene.
- Acetyl-CoA + L-Glutamate -> H+ + CoA + N-Acetyl-L-glutamate in the cytosol. Acetyl-CoA:L-glutamate N-acetyltransferase (EC 2.3.1.1), no gene assigned.
- L-Glutamate + N-Acetylornithine <-> N-Acetyl-L-glutamate + Ornithine in the cytosol. N2-Acetyl-L-ornithine:L-glutamate N-acetyltransferase (EC 2.3.1.35), no gene assigned.
- Carbamoylphosphate + Ornithine -> 2 H+ + Phosphate + Citrulline in the cytosol. Carbamoyl-phosphate:L-ornithine carbamoyltransferase (EC 2.1.3.3), no gene assigned.
- H2O + N-Acetylornithine <-> Acetate + Ornithine in the cytosol. N2-Acetyl-L-ornithine amidohydrolase (EC 3.5.1.14), no gene assigned.
- H+ + ATP + N-Acetyl-L-glutamate <-> ADP + n-acetylglutamyl-phosphate in the cytosol. ATP:N-acetyl-L-glutamate 5-phosphotransferase (EC 2.7.2.8), no gene assigned.
- NADPH + n-acetylglutamyl-phosphate -> Phosphate + NADP + 2-Acetamido-5-oxopentanoate in the cytosol. N-Acetyl-L-glutamate-5-semialdehyde:NADP+ 5-oxidoreductase (EC 1.2.1.38), no gene assigned.
- 3 H+ + H2O + Allophanate -> 2 CO2 + 2 NH3 in the cytosol. Urea-1-carboxylate amidohydrolase (EC 3.5.1.54), no gene assigned.
- H2O + NADP + 4-Aminobutanal -> 2 H+ + NADPH + GABA in the cytosol. 4-Aminobutyraldehyde:NAD+ oxidoreductase (EC 1.2.1.3), no gene assigned.
- H2O + NAD + 4-Aminobutanal -> 2 H+ + NADH + GABA in the cytosol. 4-aminobutanal:NAD+ 1-oxidoreductase (EC 1.2.1.-), no gene assigned.

Subsystem: Arginine and proline metabolism